One subsystem of EMBL GEMs Leptotrichia goodfellowii DSM 19756, a genome-scale metabolic model of Leptotrichia goodfellowii DSM 19756: 16 reactions and 8 genes.
The model file names no subsystems; reactions are grouped by the subsystem or pathway that their identifiers have in BiGG, VMH, KEGG or MetaCyc, so a group may be only a fragment of its pathway.

- S-Adenosyl-L-methionine + H+ → S-Adenosylmethioninamine + CO2 in the cytosol. Adenosylmethionine decarboxylase (EC 4.1.1.50), no gene assigned.
- S-Adenosylmethioninamine + Putrescine → 5-Methylthioadenosine + H+ + Spermidine in the cytosol. Spermidine synthase (EC 2.5.1.16), no gene assigned.
- 5-Methylthioadenosine + Phosphate → Adenine + 5-Methylthio-5-deoxy-D-ribose 1-phosphate in the cytosol. 5  methylthioadenosine phosphorylase (EC 2.4.2.28), no gene assigned.
- 5-Methylthio-5-deoxy-D-ribose 1-phosphate ⇌ 5-Methylthio-5-deoxy-D-ribulose 1-phosphate in the cytosol. 5-methylthioribose-1-phosphate isomerase (EC 5.3.1.23), encoded by WP_026736932.1.
- 5-Methylthio-5-deoxy-D-ribulose 1-phosphate → H2O + 2,3-diketo-5-methylthio-1-phosphopentane in the cytosol. 5-Methylthio-5-deoxy-D-ribulose 1-phosphate dehydratase (EC 4.2.1.109), no gene assigned.
- H2O + O2 + 2,3-diketo-5-methylthio-1-phosphopentane → Formate + 2 H+ + Phosphate + 2-keto-4-methylthiobutyrate in the cytosol. 2,3-diketo-5-methylthio-1-phosphopentane degradation reaction, no gene assigned.
- L-Glutamate + 2-keto-4-methylthiobutyrate → 2-Oxoglutarate + L-Methionine in the cytosol. 2-keto-4-methylthiobutyrate transamination (EC 2.6.1.5, 2.6.1.57), encoded by WP_006806754.1.
- 2-Oxoglutarate + Putrescine → 4-Aminobutanal + L-Glutamate in the cytosol. Putrescine Transaminase (EC 2.6.1.82), no gene assigned.
- ATP + L-Glutamate → ADP + L-Glutamate 5-phosphate in the cytosol. Glutamate 5-kinase (EC 2.7.2.11), encoded by WP_026738163.1.
- L-Glutamate 5-phosphate + H+ + Nicotinamide adenine dinucleotide phosphate - reduced → L-Glutamate 5-semialdehyde + Nicotinamide adenine dinucleotide phosphate + Phosphate in the cytosol. Glutamate-5-semialdehyde dehydrogenase (EC 1.2.1.41), encoded by WP_026738160.1.
- L-Glutamate 5-semialdehyde → 1-Pyrroline-5-carboxylate + H+ + H2O in the cytosol. L-glutamate 5-semialdehyde dehydratase (spontaneous), spontaneous (no gene).
- 1-Pyrroline-5-carboxylate + 2 H+ + Nicotinamide adenine dinucleotide phosphate - reduced → Nicotinamide adenine dinucleotide phosphate + L-Proline in the cytosol. Pyrroline-5-carboxylate reductase (EC 1.5.1.2), encoded by WP_036056205.1.
- 1-Pyrroline-5-carboxylate + 2 H+ + Nicotinamide adenine dinucleotide - reduced → Nicotinamide adenine dinucleotide + L-Proline in the cytosol. Pyrroline-5-carboxylate reductase(nadh) (EC 1.5.99.8), encoded by WP_036056205.1.
- Carbamoyl phosphate + Ornithine ⇌ L-Citrulline + H+ + Phosphate in the cytosol. Ornithine carbamoyltransferase (EC 2.1.3.3), encoded by WP_006806698.1 or WP_026737707.1.
- H2O + Nicotinamide adenine dinucleotide + Succinic semialdehyde → 2 H+ + Nicotinamide adenine dinucleotide - reduced + Succinate in the cytosol. Succinate-semialdehyde dehydrogenase (NAD) (EC 1.2.1.24), encoded by WP_026737391.1.
- H2O + Nicotinamide adenine dinucleotide phosphate + Succinic semialdehyde → 2 H+ + Nicotinamide adenine dinucleotide phosphate - reduced + Succinate in the cytosol. Succinate-semialdehyde dehydrogenase (NADP) (EC 1.2.1.79), encoded by WP_026737391.1.

Subsystem: Arginine and proline metabolism